Path2Models BMID000000141093: Reactions with no subsystem (part 5 of 11)
Organism: Amycolatopsis mediterranei (strain U-32)
1150 reactions and 1431 genes.

397. MNXR63220_i, EC 1.2.1.3
   H2O + fatty aldehyde + NAD(+) ⇌ H(+) + NADH(2-) + fatty acid anion  (intracellular)
   Genes: MetaCyc_GCZN_787_MONOMER or MetaCyc_GCZN_888_MONOMER or MetaCyc_GCZN_889_MONOMER or MetaCyc_GCZN_1199_MONOMER or MetaCyc_GCZN_3815_MONOMER or MetaCyc_GCZN_5922_MONOMER or MetaCyc_GCZN_6509_MONOMER or MetaCyc_GCZN_8979_MONOMER

398. Monocarboxylic acid amide amidohydrolase, EC 3.5.1.4
   H2O + monocarboxylic acid amide ⇌ H(+) + NH4(+) + fatty acid anion  (intracellular)
   Genes: MetaCyc_GCZN_417_MONOMER or MetaCyc_GCZN_764_MONOMER or MetaCyc_GCZN_1225_MONOMER or MetaCyc_GCZN_2630_MONOMER or MetaCyc_GCZN_4203_MONOMER or MetaCyc_GCZN_5788_MONOMER or MetaCyc_GCZN_6226_MONOMER or MetaCyc_GCZN_7312_MONOMER or MetaCyc_GCZN_7803_MONOMER
   KEGG R03909

399. Carboxylic-ester hydrolase, EC 3.1.1.1
   H(+) + fatty acid anion + a primary alcohol ⇌ carboxylic ester + H2O  (intracellular)
   Genes: MetaCyc_GCZN_1482_MONOMER or MetaCyc_GCZN_2453_MONOMER or MetaCyc_GCZN_3032_MONOMER or MetaCyc_GCZN_6047_MONOMER or MetaCyc_GCZN_8766_MONOMER
   KEGG R00630

400. MNXR61872_i, EC 3.5.1.14
   H2O + an N-acylated aliphatic-L-amino acid ⇌ fatty acid anion + an aliphatic L-amino acid  (intracellular)
   Genes: MetaCyc_GCZN_925_MONOMER or MetaCyc_GCZN_2301_MONOMER or MetaCyc_GCZN_2542_MONOMER or MetaCyc_GCZN_5313_MONOMER

401. Acyl-CoA hydrolase, EC 3.1.2.18, 3.1.2.19, 3.1.2.20
   H2O + acyl-CoA ⇌ H(+) + CoA + fatty acid anion  (intracellular)
   Genes: MetaCyc_GCZN_2467_MONOMER or MetaCyc_GCZN_3811_MONOMER or MetaCyc_GCZN_3826_MONOMER
   KEGG R00383

402. MNXR63417_i, EC 3.1.2.14
   H2O + acyl-[acyl-carrier protein] ⇌ fatty acid anion + holo-[acyl-carrier protein]  (intracellular)
   Genes: MetaCyc_GCZN_657_MONOMER

403. MNXR61866_i, EC 2.5.1.26
   fatty acid anion + 1-alkyl-glycerone 3-phosphate ⇌ 1-acylglycerone 3-phosphate + fatty alcohol  (intracellular)
   Genes: MetaCyc_GCZN_8344_MONOMER

404. N-Acyl-D-amino acid amidohydrolase, EC 3.5.1.81
   H2O + a N-acyl-D-amino acid ⇌ fatty acid anion + a D-amino acid  (intracellular)
   Genes: MetaCyc_GCZN_6017_MONOMER
   KEGG R02192

405. Acyl phosphate phosphohydrolase, EC 3.6.1.7
   H(+) + fatty acid anion + phosphate ⇌ acyl monophosphate + H2O  (intracellular)
   Genes: MetaCyc_GCZN_1908_MONOMER
   KEGG R00539

406. 1,2-Diacyl-sn-glycerol acylhydrolase, EC 3.1.1.-, 3.1.1.3
   H2O + 1,2-diacyl-sn-glycerol ⇌ H(+) + 2-acylglycerol + fatty acid anion  (intracellular)
   KEGG R02688

407. MNXR63184_i
   2-acylglycerol ⇌ a monoacylglycerol  (intracellular)

408. RXN3O-5304
   a stearoyl-[acp] + CoA ⇌ stearoyl-CoA(4-) + holo-[acyl-carrier protein]  (intracellular)
   Genes: MetaCyc_GCZN_755_MONOMER or MetaCyc_GCZN_1470_MONOMER or MetaCyc_GCZN_2555_MONOMER or MetaCyc_GCZN_3091_MONOMER or MetaCyc_GCZN_3260_MONOMER or MetaCyc_GCZN_3432_MONOMER or MetaCyc_GCZN_3863_MONOMER or MetaCyc_GCZN_3978_MONOMER or MetaCyc_GCZN_3992_MONOMER or MetaCyc_GCZN_5909_MONOMER or MetaCyc_GCZN_6924_MONOMER or MetaCyc_GCZN_7065_MONOMER or MetaCyc_GCZN_8170_MONOMER or MetaCyc_GCZN_8333_MONOMER or MetaCyc_GCZN_8421_MONOMER

409. MNXR62757_i, EC 2.3.1.181
   holo-[acyl-carrier protein] + a [glycine-cleavage complex H protein] N6-octanoyl-L-lysine ⇌ an octanoyl-[acp] + glycine cleavage system lipoyl carrier  (intracellular)
   Genes: MetaCyc_GCZN_2169_MONOMER

410. MNXR23869_i, EC 1.3.1.39
   H(+) + NADPH + a trans oct-2-enoyl-[acp] ⇌ NADP(+) + an octanoyl-[acp]  (intracellular)

411. MNXR64037_i, EC 1.1.1.100
   H(+) + a cis,cis-delta9,21-3-oxo-C40:2-[acp] + NADPH ⇌ a cis,cis-delta9,21-3-hydroxyC40:2-[acp] + NADP(+)  (intracellular)
   Genes: MetaCyc_GCZN_212_MONOMER or MetaCyc_GCZN_794_MONOMER or MetaCyc_GCZN_795_MONOMER or MetaCyc_GCZN_1338_MONOMER or MetaCyc_GCZN_1342_MONOMER or MetaCyc_GCZN_2356_MONOMER or MetaCyc_GCZN_2421_MONOMER or MetaCyc_GCZN_3000_MONOMER or MetaCyc_GCZN_3118_MONOMER or MetaCyc_GCZN_3135_MONOMER or MetaCyc_GCZN_3370_MONOMER or MetaCyc_GCZN_3797_MONOMER or MetaCyc_GCZN_3997_MONOMER or MetaCyc_GCZN_4022_MONOMER or MetaCyc_GCZN_4910_MONOMER or MetaCyc_GCZN_5058_MONOMER or MetaCyc_GCZN_5308_MONOMER or MetaCyc_GCZN_5663_MONOMER or MetaCyc_GCZN_8154_MONOMER or MetaCyc_GCZN_9160_MONOMER or MetaCyc_GCZN_9255_MONOMER

412. MNXR64043_i, EC 1.1.1.100
   H(+) + a cis-delta21-3-oxo-C40:1-[acp] + NADPH ⇌ a cis-delta21-3-hydroxyC40:1-[acp] + NADP(+)  (intracellular)
   Genes: MetaCyc_GCZN_212_MONOMER or MetaCyc_GCZN_794_MONOMER or MetaCyc_GCZN_795_MONOMER or MetaCyc_GCZN_1338_MONOMER or MetaCyc_GCZN_1342_MONOMER or MetaCyc_GCZN_2356_MONOMER or MetaCyc_GCZN_2421_MONOMER or MetaCyc_GCZN_3000_MONOMER or MetaCyc_GCZN_3118_MONOMER or MetaCyc_GCZN_3135_MONOMER or MetaCyc_GCZN_3370_MONOMER or MetaCyc_GCZN_3797_MONOMER or MetaCyc_GCZN_3997_MONOMER or MetaCyc_GCZN_4022_MONOMER or MetaCyc_GCZN_4910_MONOMER or MetaCyc_GCZN_5058_MONOMER or MetaCyc_GCZN_5308_MONOMER or MetaCyc_GCZN_5663_MONOMER or MetaCyc_GCZN_8154_MONOMER or MetaCyc_GCZN_9160_MONOMER or MetaCyc_GCZN_9255_MONOMER

413. MNXR64012_i, EC 1.1.1.100
   H(+) + a cis-delta19-3-oxo-C38:1-[acp] + NADPH ⇌ a cis-delta19-3-hydroxyC38:1-[acp] + NADP(+)  (intracellular)
   Genes: MetaCyc_GCZN_212_MONOMER or MetaCyc_GCZN_794_MONOMER or MetaCyc_GCZN_795_MONOMER or MetaCyc_GCZN_1338_MONOMER or MetaCyc_GCZN_1342_MONOMER or MetaCyc_GCZN_2356_MONOMER or MetaCyc_GCZN_2421_MONOMER or MetaCyc_GCZN_3000_MONOMER or MetaCyc_GCZN_3118_MONOMER or MetaCyc_GCZN_3135_MONOMER or MetaCyc_GCZN_3370_MONOMER or MetaCyc_GCZN_3797_MONOMER or MetaCyc_GCZN_3997_MONOMER or MetaCyc_GCZN_4022_MONOMER or MetaCyc_GCZN_4910_MONOMER or MetaCyc_GCZN_5058_MONOMER or MetaCyc_GCZN_5308_MONOMER or MetaCyc_GCZN_5663_MONOMER or MetaCyc_GCZN_8154_MONOMER or MetaCyc_GCZN_9160_MONOMER or MetaCyc_GCZN_9255_MONOMER

414. MNXR61944_i, EC 2.3.1.86
   H(+) + NADH(2-) + acetyl-CoA(4-) + NADPH + malonyl-CoA ⇌ CoA + CO(2) + acyl-CoA + NADP(+) + NAD(+)  (intracellular)
   Genes: MetaCyc_GCZN_755_MONOMER or MetaCyc_GCZN_1470_MONOMER or MetaCyc_GCZN_2555_MONOMER or MetaCyc_GCZN_3091_MONOMER or MetaCyc_GCZN_3260_MONOMER or MetaCyc_GCZN_3432_MONOMER or MetaCyc_GCZN_3863_MONOMER or MetaCyc_GCZN_3978_MONOMER or MetaCyc_GCZN_3992_MONOMER or MetaCyc_GCZN_5909_MONOMER or MetaCyc_GCZN_6924_MONOMER or MetaCyc_GCZN_7065_MONOMER or MetaCyc_GCZN_8170_MONOMER or MetaCyc_GCZN_8333_MONOMER or MetaCyc_GCZN_8421_MONOMER

415. MNXR20512_i, EC 1.2.1.50
   H(+) + acyl-CoA + NADPH ⇌ CoA + NADP(+) + long-chain aldehydes  (intracellular)
   Genes: MetaCyc_GCZN_3856_MONOMER

416. MNXR64031_i, EC 1.1.1.100
   H(+) + a cis,cis-delta13,25-3-oxo-C44:2-[acp] + NADPH ⇌ a cis,cis-delta13,25-3-hydroxyC44:2-[acp] + NADP(+)  (intracellular)
   Genes: MetaCyc_GCZN_212_MONOMER or MetaCyc_GCZN_794_MONOMER or MetaCyc_GCZN_795_MONOMER or MetaCyc_GCZN_1338_MONOMER or MetaCyc_GCZN_1342_MONOMER or MetaCyc_GCZN_2356_MONOMER or MetaCyc_GCZN_2421_MONOMER or MetaCyc_GCZN_3000_MONOMER or MetaCyc_GCZN_3118_MONOMER or MetaCyc_GCZN_3135_MONOMER or MetaCyc_GCZN_3370_MONOMER or MetaCyc_GCZN_3797_MONOMER or MetaCyc_GCZN_3997_MONOMER or MetaCyc_GCZN_4022_MONOMER or MetaCyc_GCZN_4910_MONOMER or MetaCyc_GCZN_5058_MONOMER or MetaCyc_GCZN_5308_MONOMER or MetaCyc_GCZN_5663_MONOMER or MetaCyc_GCZN_8154_MONOMER or MetaCyc_GCZN_9160_MONOMER or MetaCyc_GCZN_9255_MONOMER

417. MNXR24442_i, EC 1.1.1.100
   NADPH + a 3-oxo-behenoyl-[acp] ⇌ NADP(+) + a (R)-3-hydroxybehenoyl-[acp]  (intracellular)
   Genes: MetaCyc_GCZN_212_MONOMER or MetaCyc_GCZN_794_MONOMER or MetaCyc_GCZN_795_MONOMER or MetaCyc_GCZN_1338_MONOMER or MetaCyc_GCZN_1342_MONOMER or MetaCyc_GCZN_2356_MONOMER or MetaCyc_GCZN_2421_MONOMER or MetaCyc_GCZN_3000_MONOMER or MetaCyc_GCZN_3118_MONOMER or MetaCyc_GCZN_3135_MONOMER or MetaCyc_GCZN_3370_MONOMER or MetaCyc_GCZN_3797_MONOMER or MetaCyc_GCZN_3997_MONOMER or MetaCyc_GCZN_4022_MONOMER or MetaCyc_GCZN_4910_MONOMER or MetaCyc_GCZN_5058_MONOMER or MetaCyc_GCZN_5308_MONOMER or MetaCyc_GCZN_5663_MONOMER or MetaCyc_GCZN_8154_MONOMER or MetaCyc_GCZN_9160_MONOMER or MetaCyc_GCZN_9255_MONOMER

418. MNXR24505_i, EC 4.2.1.-
   H2O + a trans-docos-2-enoyl-[acp] ⇌ a (R)-3-hydroxybehenoyl-[acp]  (intracellular)

419. MNXR23892_i, EC 1.1.1.100
   H(+) + a 3-oxo-cis-vaccenoyl-[acp] + NADPH ⇌ a (R)-3-hydroxy-cis-vaccenoyl-[acp] + NADP(+)  (intracellular)
   Genes: MetaCyc_GCZN_212_MONOMER or MetaCyc_GCZN_794_MONOMER or MetaCyc_GCZN_795_MONOMER or MetaCyc_GCZN_1338_MONOMER or MetaCyc_GCZN_1342_MONOMER or MetaCyc_GCZN_2356_MONOMER or MetaCyc_GCZN_2421_MONOMER or MetaCyc_GCZN_3000_MONOMER or MetaCyc_GCZN_3118_MONOMER or MetaCyc_GCZN_3135_MONOMER or MetaCyc_GCZN_3370_MONOMER or MetaCyc_GCZN_3797_MONOMER or MetaCyc_GCZN_3997_MONOMER or MetaCyc_GCZN_4022_MONOMER or MetaCyc_GCZN_4910_MONOMER or MetaCyc_GCZN_5058_MONOMER or MetaCyc_GCZN_5308_MONOMER or MetaCyc_GCZN_5663_MONOMER or MetaCyc_GCZN_8154_MONOMER or MetaCyc_GCZN_9160_MONOMER or MetaCyc_GCZN_9255_MONOMER

420. MNXR23893_i, EC 4.2.1.59
   a (R)-3-hydroxy-cis-vaccenoyl-[acp] ⇌ a cis-vaccen-2-enoyl-[acp] + H2O  (intracellular)

421. MNXR64011_i, EC 1.1.1.100
   H(+) + a cis,cis-delta13,31-3-oxo-C50:2-[acp] + NADPH ⇌ a cis,cis-delta13,31-3-hydroxy C50:2-[acp] + NADP(+)  (intracellular)
   Genes: MetaCyc_GCZN_212_MONOMER or MetaCyc_GCZN_794_MONOMER or MetaCyc_GCZN_795_MONOMER or MetaCyc_GCZN_1338_MONOMER or MetaCyc_GCZN_1342_MONOMER or MetaCyc_GCZN_2356_MONOMER or MetaCyc_GCZN_2421_MONOMER or MetaCyc_GCZN_3000_MONOMER or MetaCyc_GCZN_3118_MONOMER or MetaCyc_GCZN_3135_MONOMER or MetaCyc_GCZN_3370_MONOMER or MetaCyc_GCZN_3797_MONOMER or MetaCyc_GCZN_3997_MONOMER or MetaCyc_GCZN_4022_MONOMER or MetaCyc_GCZN_4910_MONOMER or MetaCyc_GCZN_5058_MONOMER or MetaCyc_GCZN_5308_MONOMER or MetaCyc_GCZN_5663_MONOMER or MetaCyc_GCZN_8154_MONOMER or MetaCyc_GCZN_9160_MONOMER or MetaCyc_GCZN_9255_MONOMER

422. MNXR62155_i, EC 1.2.1.50
   H(+) + acyl-CoA + NADPH ⇌ CoA + NADP(+) + a very-long-chain aldehyde  (intracellular)
   Genes: MetaCyc_GCZN_3856_MONOMER

423. MNXR20965_i, EC 1.1.1.100
   H(+) + a 3-oxo-cis-Δ7-tetradecenoyl-[acp] + NADPH ⇌ a 3R-hydroxy cis Δ7-tetradecenoyl-[acp] + NADP(+)  (intracellular)
   Genes: MetaCyc_GCZN_212_MONOMER or MetaCyc_GCZN_794_MONOMER or MetaCyc_GCZN_795_MONOMER or MetaCyc_GCZN_1338_MONOMER or MetaCyc_GCZN_1342_MONOMER or MetaCyc_GCZN_2356_MONOMER or MetaCyc_GCZN_2421_MONOMER or MetaCyc_GCZN_3000_MONOMER or MetaCyc_GCZN_3118_MONOMER or MetaCyc_GCZN_3135_MONOMER or MetaCyc_GCZN_3370_MONOMER or MetaCyc_GCZN_3797_MONOMER or MetaCyc_GCZN_3997_MONOMER or MetaCyc_GCZN_4022_MONOMER or MetaCyc_GCZN_4910_MONOMER or MetaCyc_GCZN_5058_MONOMER or MetaCyc_GCZN_5308_MONOMER or MetaCyc_GCZN_5663_MONOMER or MetaCyc_GCZN_8154_MONOMER or MetaCyc_GCZN_9160_MONOMER or MetaCyc_GCZN_9255_MONOMER

424. MNXR20966_i, EC 4.2.1.59
   a 3R-hydroxy cis Δ7-tetradecenoyl-[acp] ⇌ a trans-Δ3-cis-Δ7-tetradecenoyl-[acp] + H2O  (intracellular)

425. MNXR24130_i, EC 1.1.1.100
   H(+) + a 3-oxo-cis-Δ5-dodecenoyl-[acp] + NADPH ⇌ a 3R-hydroxy cis Δ5-dodecenoyl-[acp] + NADP(+)  (intracellular)
   Genes: MetaCyc_GCZN_212_MONOMER or MetaCyc_GCZN_794_MONOMER or MetaCyc_GCZN_795_MONOMER or MetaCyc_GCZN_1338_MONOMER or MetaCyc_GCZN_1342_MONOMER or MetaCyc_GCZN_2356_MONOMER or MetaCyc_GCZN_2421_MONOMER or MetaCyc_GCZN_3000_MONOMER or MetaCyc_GCZN_3118_MONOMER or MetaCyc_GCZN_3135_MONOMER or MetaCyc_GCZN_3370_MONOMER or MetaCyc_GCZN_3797_MONOMER or MetaCyc_GCZN_3997_MONOMER or MetaCyc_GCZN_4022_MONOMER or MetaCyc_GCZN_4910_MONOMER or MetaCyc_GCZN_5058_MONOMER or MetaCyc_GCZN_5308_MONOMER or MetaCyc_GCZN_5663_MONOMER or MetaCyc_GCZN_8154_MONOMER or MetaCyc_GCZN_9160_MONOMER or MetaCyc_GCZN_9255_MONOMER

426. MNXR24131_i, EC 4.2.1.59
   a trans-Δ3-cis-Δ5-dodecenoyl-[acp] + H2O ⇌ a 3R-hydroxy cis Δ5-dodecenoyl-[acp]  (intracellular)

427. MNXR64085_i, EC 1.1.1.100
   H(+) + a cis,cis-delta11,29-3-oxo-C48:2-[acp] + NADPH ⇌ a cis,cis-delta11,29-3-hydroxy C48:2-[acp] + NADP(+)  (intracellular)
   Genes: MetaCyc_GCZN_212_MONOMER or MetaCyc_GCZN_794_MONOMER or MetaCyc_GCZN_795_MONOMER or MetaCyc_GCZN_1338_MONOMER or MetaCyc_GCZN_1342_MONOMER or MetaCyc_GCZN_2356_MONOMER or MetaCyc_GCZN_2421_MONOMER or MetaCyc_GCZN_3000_MONOMER or MetaCyc_GCZN_3118_MONOMER or MetaCyc_GCZN_3135_MONOMER or MetaCyc_GCZN_3370_MONOMER or MetaCyc_GCZN_3797_MONOMER or MetaCyc_GCZN_3997_MONOMER or MetaCyc_GCZN_4022_MONOMER or MetaCyc_GCZN_4910_MONOMER or MetaCyc_GCZN_5058_MONOMER or MetaCyc_GCZN_5308_MONOMER or MetaCyc_GCZN_5663_MONOMER or MetaCyc_GCZN_8154_MONOMER or MetaCyc_GCZN_9160_MONOMER or MetaCyc_GCZN_9255_MONOMER

428. MNXR64074_i, EC 1.1.1.100
   H(+) + a cis,cis-delta21,39-3-oxo-C58:2-[acp] + NADPH ⇌ a cis,cis-delta21,39-3-hydroxyC58:2-[acp] + NADP(+)  (intracellular)
   Genes: MetaCyc_GCZN_212_MONOMER or MetaCyc_GCZN_794_MONOMER or MetaCyc_GCZN_795_MONOMER or MetaCyc_GCZN_1338_MONOMER or MetaCyc_GCZN_1342_MONOMER or MetaCyc_GCZN_2356_MONOMER or MetaCyc_GCZN_2421_MONOMER or MetaCyc_GCZN_3000_MONOMER or MetaCyc_GCZN_3118_MONOMER or MetaCyc_GCZN_3135_MONOMER or MetaCyc_GCZN_3370_MONOMER or MetaCyc_GCZN_3797_MONOMER or MetaCyc_GCZN_3997_MONOMER or MetaCyc_GCZN_4022_MONOMER or MetaCyc_GCZN_4910_MONOMER or MetaCyc_GCZN_5058_MONOMER or MetaCyc_GCZN_5308_MONOMER or MetaCyc_GCZN_5663_MONOMER or MetaCyc_GCZN_8154_MONOMER or MetaCyc_GCZN_9160_MONOMER or MetaCyc_GCZN_9255_MONOMER

429. MNXR64052_i, EC 1.1.1.100
   H(+) + a cis-delta7-3-oxo-C26:1-[acp] + NADPH ⇌ a cis-delta7-3-hydroxyC26:1-[acp] + NADP(+)  (intracellular)
   Genes: MetaCyc_GCZN_212_MONOMER or MetaCyc_GCZN_794_MONOMER or MetaCyc_GCZN_795_MONOMER or MetaCyc_GCZN_1338_MONOMER or MetaCyc_GCZN_1342_MONOMER or MetaCyc_GCZN_2356_MONOMER or MetaCyc_GCZN_2421_MONOMER or MetaCyc_GCZN_3000_MONOMER or MetaCyc_GCZN_3118_MONOMER or MetaCyc_GCZN_3135_MONOMER or MetaCyc_GCZN_3370_MONOMER or MetaCyc_GCZN_3797_MONOMER or MetaCyc_GCZN_3997_MONOMER or MetaCyc_GCZN_4022_MONOMER or MetaCyc_GCZN_4910_MONOMER or MetaCyc_GCZN_5058_MONOMER or MetaCyc_GCZN_5308_MONOMER or MetaCyc_GCZN_5663_MONOMER or MetaCyc_GCZN_8154_MONOMER or MetaCyc_GCZN_9160_MONOMER or MetaCyc_GCZN_9255_MONOMER

430. MNXR64073_i, EC 1.1.1.100
   H(+) + a cis,cis-delta9,27-3-oxo-C46:2-[acp] + NADPH ⇌ a cis,cis-delta9,27-3-hydroxyC46:2-[acp] + NADP(+)  (intracellular)
   Genes: MetaCyc_GCZN_212_MONOMER or MetaCyc_GCZN_794_MONOMER or MetaCyc_GCZN_795_MONOMER or MetaCyc_GCZN_1338_MONOMER or MetaCyc_GCZN_1342_MONOMER or MetaCyc_GCZN_2356_MONOMER or MetaCyc_GCZN_2421_MONOMER or MetaCyc_GCZN_3000_MONOMER or MetaCyc_GCZN_3118_MONOMER or MetaCyc_GCZN_3135_MONOMER or MetaCyc_GCZN_3370_MONOMER or MetaCyc_GCZN_3797_MONOMER or MetaCyc_GCZN_3997_MONOMER or MetaCyc_GCZN_4022_MONOMER or MetaCyc_GCZN_4910_MONOMER or MetaCyc_GCZN_5058_MONOMER or MetaCyc_GCZN_5308_MONOMER or MetaCyc_GCZN_5663_MONOMER or MetaCyc_GCZN_8154_MONOMER or MetaCyc_GCZN_9160_MONOMER or MetaCyc_GCZN_9255_MONOMER

431. MNXR64040_i, EC 1.1.1.100
   H(+) + a cis,cis-delta7,19-3-oxo-C38:2-[acp] + NADPH ⇌ a cis,cis-delta7,19-3-hydroxyC38:2-[acp] + NADP(+)  (intracellular)
   Genes: MetaCyc_GCZN_212_MONOMER or MetaCyc_GCZN_794_MONOMER or MetaCyc_GCZN_795_MONOMER or MetaCyc_GCZN_1338_MONOMER or MetaCyc_GCZN_1342_MONOMER or MetaCyc_GCZN_2356_MONOMER or MetaCyc_GCZN_2421_MONOMER or MetaCyc_GCZN_3000_MONOMER or MetaCyc_GCZN_3118_MONOMER or MetaCyc_GCZN_3135_MONOMER or MetaCyc_GCZN_3370_MONOMER or MetaCyc_GCZN_3797_MONOMER or MetaCyc_GCZN_3997_MONOMER or MetaCyc_GCZN_4022_MONOMER or MetaCyc_GCZN_4910_MONOMER or MetaCyc_GCZN_5058_MONOMER or MetaCyc_GCZN_5308_MONOMER or MetaCyc_GCZN_5663_MONOMER or MetaCyc_GCZN_8154_MONOMER or MetaCyc_GCZN_9160_MONOMER or MetaCyc_GCZN_9255_MONOMER

432. methane,NADPH:oxygen oxidoreductase (hydroxylating), EC 1.14.13.25, 1.14.18.3
   H(+) + dioxygen + NADPH + methane ⇌ methanol + H2O + NADP(+)  (intracellular)
   Genes: MetaCyc_GCZN_4300_MONOMER or MetaCyc_GCZN_4302_MONOMER
   KEGG R01143

433. MNXR21002_i, EC 3.1.1.1
   H(+) + methanol + indole-3-acetate ⇌ methyl indole-3-acetate + H2O  (intracellular)
   Genes: MetaCyc_GCZN_1482_MONOMER or MetaCyc_GCZN_2453_MONOMER or MetaCyc_GCZN_3032_MONOMER or MetaCyc_GCZN_6047_MONOMER or MetaCyc_GCZN_8766_MONOMER

434. MNXR63976_i, EC 3.2.1.86
   H2O + methyl β-D-glucoside 6-phosphate ⇌ methanol + beta-D-glucose 6-phosphate(2-)  (intracellular)
   Genes: MetaCyc_GCZN_1161_MONOMER or MetaCyc_GCZN_1350_MONOMER

435. MNXR19557_i, EC 2.7.1.63
   beta-D-glucose + long chain polyphosphate ⇌ beta-D-glucose 6-phosphate(2-) + long chain polyphosphate  (intracellular)
   Genes: MetaCyc_GCZN_2598_MONOMER

436. MNXR20341_i, EC 3.6.1.11
   H2O + long chain polyphosphate ⇌ long chain polyphosphate + phosphate  (intracellular)
   Genes: MetaCyc_GCZN_468_MONOMER or MetaCyc_GCZN_2971_MONOMER

437. MNXR20651_i, EC 2.7.4.1
   ATP + long chain polyphosphate ⇌ long chain polyphosphate + ADP  (intracellular)
   Genes: MetaCyc_GCZN_1736_MONOMER

438. MNXR61839_i, EC 3.2.1.86
   H2O + 6-phosphonato-beta-D-glucosyl-(1->4)-D-glucose(2-) ⇌ beta-D-glucose + beta-D-glucose 6-phosphate(2-)  (intracellular)
   Genes: MetaCyc_GCZN_1161_MONOMER or MetaCyc_GCZN_1350_MONOMER

439. MNXR23025_i, EC 3.2.1.21
   H2O + cis-beta-D-glucosyl-2-hydroxycinnamate ⇌ beta-D-glucose + cis-2-coumarate  (intracellular)
   Genes: MetaCyc_GCZN_87_MONOMER or MetaCyc_GCZN_947_MONOMER or MetaCyc_GCZN_1303_MONOMER or MetaCyc_GCZN_1726_MONOMER or MetaCyc_GCZN_2441_MONOMER or MetaCyc_GCZN_3840_MONOMER or MetaCyc_GCZN_3982_MONOMER or MetaCyc_GCZN_4324_MONOMER or MetaCyc_GCZN_4480_MONOMER or MetaCyc_GCZN_5166_MONOMER or MetaCyc_GCZN_5218_MONOMER or MetaCyc_GCZN_7208_MONOMER or MetaCyc_GCZN_7318_MONOMER or MetaCyc_GCZN_7512_MONOMER or MetaCyc_GCZN_8050_MONOMER or MetaCyc_GCZN_8055_MONOMER or MetaCyc_GCZN_8296_MONOMER or MetaCyc_GCZN_8540_MONOMER

440. MNXR63103_i, EC 3.2.1.21
   H2O + linustatin ⇌ beta-D-glucose + linamarin  (intracellular)
   Genes: MetaCyc_GCZN_87_MONOMER or MetaCyc_GCZN_947_MONOMER or MetaCyc_GCZN_1303_MONOMER or MetaCyc_GCZN_1726_MONOMER or MetaCyc_GCZN_2441_MONOMER or MetaCyc_GCZN_3840_MONOMER or MetaCyc_GCZN_3982_MONOMER or MetaCyc_GCZN_4324_MONOMER or MetaCyc_GCZN_4480_MONOMER or MetaCyc_GCZN_5166_MONOMER or MetaCyc_GCZN_5218_MONOMER or MetaCyc_GCZN_7208_MONOMER or MetaCyc_GCZN_7318_MONOMER or MetaCyc_GCZN_7512_MONOMER or MetaCyc_GCZN_8050_MONOMER or MetaCyc_GCZN_8055_MONOMER or MetaCyc_GCZN_8296_MONOMER or MetaCyc_GCZN_8540_MONOMER

441. MNXR20123_i, EC 3.2.1.22
   H2O + beta-melibiose ⇌ beta-D-glucose + alpha-D-galactose  (intracellular)
   Genes: MetaCyc_GCZN_862_MONOMER or MetaCyc_GCZN_1755_MONOMER or MetaCyc_GCZN_1858_MONOMER or MetaCyc_GCZN_1863_MONOMER or MetaCyc_GCZN_1929_MONOMER or MetaCyc_GCZN_3392_MONOMER or MetaCyc_GCZN_3631_MONOMER or MetaCyc_GCZN_3732_MONOMER or MetaCyc_GCZN_3895_MONOMER or MetaCyc_GCZN_5010_MONOMER or MetaCyc_GCZN_6747_MONOMER or MetaCyc_GCZN_7325_MONOMER or MetaCyc_GCZN_7758_MONOMER or MetaCyc_GCZN_8585_MONOMER or MetaCyc_GCZN_8916_MONOMER

442. cellobiose glucohydrolase, EC 3.2.1.108, 3.2.1.21, 3.2.1.74
   2 beta-D-glucose ⇌ beta-cellobiose + H2O  (intracellular)
   Genes: MetaCyc_GCZN_87_MONOMER or MetaCyc_GCZN_947_MONOMER or MetaCyc_GCZN_1303_MONOMER or MetaCyc_GCZN_1726_MONOMER or MetaCyc_GCZN_2441_MONOMER or MetaCyc_GCZN_3840_MONOMER or MetaCyc_GCZN_3982_MONOMER or MetaCyc_GCZN_4324_MONOMER or MetaCyc_GCZN_4480_MONOMER or MetaCyc_GCZN_5166_MONOMER or MetaCyc_GCZN_5218_MONOMER or MetaCyc_GCZN_7208_MONOMER or MetaCyc_GCZN_7318_MONOMER or MetaCyc_GCZN_7512_MONOMER or MetaCyc_GCZN_8050_MONOMER or MetaCyc_GCZN_8055_MONOMER or MetaCyc_GCZN_8296_MONOMER or MetaCyc_GCZN_8540_MONOMER
   KEGG R06092

443. MNXR36908_i, EC 3.2.1.176, 3.2.1.91
   H2O + cellodextrin ⇌ beta-cellobiose  (intracellular)
   Genes: MetaCyc_GCZN_5159_MONOMER or MetaCyc_GCZN_5161_MONOMER

444. MNXR62577_i, EC 3.2.1.-, 3.2.1.91
   H2O + maltotetraose ⇌ 2 beta-cellobiose  (intracellular)
   Genes: MetaCyc_GCZN_5159_MONOMER or MetaCyc_GCZN_5161_MONOMER or MetaCyc_GCZN_7324_MONOMER

445. MNXR37050_i, EC 2.4.1.20
   beta-D-glucose + alpha-D-glucose 1-phosphate(2-) ⇌ beta-cellobiose + phosphate  (intracellular)

446. MNXR63104_i, EC 3.2.1.21
   H2O + neolinustatin ⇌ beta-D-glucose + lotaustralin  (intracellular)
   Genes: MetaCyc_GCZN_87_MONOMER or MetaCyc_GCZN_947_MONOMER or MetaCyc_GCZN_1303_MONOMER or MetaCyc_GCZN_1726_MONOMER or MetaCyc_GCZN_2441_MONOMER or MetaCyc_GCZN_3840_MONOMER or MetaCyc_GCZN_3982_MONOMER or MetaCyc_GCZN_4324_MONOMER or MetaCyc_GCZN_4480_MONOMER or MetaCyc_GCZN_5166_MONOMER or MetaCyc_GCZN_5218_MONOMER or MetaCyc_GCZN_7208_MONOMER or MetaCyc_GCZN_7318_MONOMER or MetaCyc_GCZN_7512_MONOMER or MetaCyc_GCZN_8050_MONOMER or MetaCyc_GCZN_8055_MONOMER or MetaCyc_GCZN_8296_MONOMER or MetaCyc_GCZN_8540_MONOMER

447. MNXR49061_i, EC 3.2.1.21
   beta-D-glucose + a non glucosylated glucose acceptor ⇌ beta-D-glucoside + H2O  (intracellular)
   Genes: MetaCyc_GCZN_87_MONOMER or MetaCyc_GCZN_947_MONOMER or MetaCyc_GCZN_1303_MONOMER or MetaCyc_GCZN_1726_MONOMER or MetaCyc_GCZN_2441_MONOMER or MetaCyc_GCZN_3840_MONOMER or MetaCyc_GCZN_3982_MONOMER or MetaCyc_GCZN_4324_MONOMER or MetaCyc_GCZN_4480_MONOMER or MetaCyc_GCZN_5166_MONOMER or MetaCyc_GCZN_5218_MONOMER or MetaCyc_GCZN_7208_MONOMER or MetaCyc_GCZN_7318_MONOMER or MetaCyc_GCZN_7512_MONOMER or MetaCyc_GCZN_8050_MONOMER or MetaCyc_GCZN_8055_MONOMER or MetaCyc_GCZN_8296_MONOMER or MetaCyc_GCZN_8540_MONOMER

448. MNXR22119_i, EC 3.2.1.177
   beta-D-glucose + alpha-D-xylose ⇌ isoprimeverose + H2O  (intracellular)
   Genes: MetaCyc_GCZN_4525_MONOMER

449. MNXR9813_i, EC 3.2.1.45, 3.2.1.62
   H2O + beta-D-glucosyl-(1<->1)-ceramide ⇌ N-acylsphingosine + beta-D-glucose  (intracellular)
   Genes: MetaCyc_GCZN_8306_MONOMER

450. Oligoglycosylglucosylceramide glycohydrolase, EC 3.2.1.123
   H2O + oligoglycosylglucosylceramide ⇌ starch + N-acylsphingosine  (intracellular)
   Genes: MetaCyc_GCZN_2371_MONOMER
   KEGG R04118, R06157

451. MNXR63373_i, EC 2.4.1.18
   alpha-D-glucose ⇌ starch  (intracellular)
   Genes: MetaCyc_GCZN_2595_MONOMER

452. MNXR61672_i, EC 3.2.1.1
   starch + H2O ⇌ glucose + beta-maltose  (intracellular)
   Genes: MetaCyc_GCZN_2592_MONOMER

453. MNXR36980_i, EC 5.4.99.16
   alpha,alpha-trehalose ⇌ beta-maltose  (intracellular)
   Genes: MetaCyc_GCZN_2593_MONOMER

454. MNXR62565_i, EC 3.2.1.-
   starch + H2O ⇌ D-glucopyranose + linear maltodextrin + beta-maltose  (intracellular)
   Genes: MetaCyc_GCZN_2592_MONOMER

455. 1,4-alpha-D-Glucan:orthophosphate alpha-D-glucosyltransferase, EC 2.4.1.1
   linear maltodextrin + phosphate ⇌ linear maltodextrin + alpha-D-glucose 1-phosphate(2-)  (intracellular)
   Genes: MetaCyc_GCZN_1612_MONOMER
   KEGG R01821, R06050

456. MNXR61690_i, EC 3.2.1.141
   alpha,alpha-trehalose + linear maltodextrin ⇌ a maltooligosyl-trehalose  (intracellular)
   Genes: MetaCyc_GCZN_2590_MONOMER or MetaCyc_GCZN_2592_MONOMER

457. MNXR61837_i, EC 5.4.99.15
   linear maltodextrin ⇌ a maltooligosyl-trehalose  (intracellular)
   Genes: MetaCyc_GCZN_2589_MONOMER

458. MNXR62566_i, EC 2.4.1.25
   linear maltodextrin + alpha-D-glucose ⇌ linear maltodextrin + beta-maltose  (intracellular)
   Genes: MetaCyc_GCZN_2587_MONOMER

459. MNXR63227_i, EC 3.2.1.68
   H2O + glycogen ⇌ linear maltodextrin  (intracellular)
   Genes: MetaCyc_GCZN_2588_MONOMER

460. MNXR39733_i
   beta-D-glucose + alpha-maltoheptaose ⇌ alpha-maltohexaose + beta-maltose  (intracellular)
   Genes: MetaCyc_GCZN_2587_MONOMER

461. MNXR39730_i, EC 2.4.1.25
   beta-D-glucose + alpha-maltotetraose ⇌ alpha-maltotriose + beta-maltose  (intracellular)
   Genes: MetaCyc_GCZN_2587_MONOMER

462. MNXR39720_i, EC 3.2.1.20
   H2O + alpha-maltotriose ⇌ beta-maltose + alpha-D-glucose  (intracellular)
   Genes: MetaCyc_GCZN_863_MONOMER or MetaCyc_GCZN_3181_MONOMER or MetaCyc_GCZN_6766_MONOMER or MetaCyc_GCZN_6863_MONOMER

463. MNXR14470_i, EC 3.2.1.-, 3.2.1.20, 3.2.1.3
   H2O + nigerose ⇌ 2 alpha-D-glucose  (intracellular)
   Genes: MetaCyc_GCZN_1314_MONOMER or MetaCyc_GCZN_1538_MONOMER or MetaCyc_GCZN_1653_MONOMER or MetaCyc_GCZN_3245_MONOMER or MetaCyc_GCZN_3279_MONOMER or MetaCyc_GCZN_3648_MONOMER or MetaCyc_GCZN_3696_MONOMER or MetaCyc_GCZN_3729_MONOMER or MetaCyc_GCZN_3915_MONOMER or MetaCyc_GCZN_5160_MONOMER or MetaCyc_GCZN_5693_MONOMER or MetaCyc_GCZN_7349_MONOMER or MetaCyc_GCZN_7756_MONOMER or MetaCyc_GCZN_8598_MONOMER or MetaCyc_GCZN_9067_MONOMER

464. MNXR63885_i, EC 2.4.1.1
   phosphate + alpha-D-glucose ⇌ alpha-D-glucose 1-phosphate(2-) + alpha-D-glucose  (intracellular)
   Genes: MetaCyc_GCZN_1612_MONOMER

465. MNXR61970_i, EC 2.4.1.18
   alpha-D-glucose ⇌ glycogen  (intracellular)
   Genes: MetaCyc_GCZN_2595_MONOMER

466. MNXR61973_i, EC 2.4.1.1
   limit dextrin + alpha-D-glucose 1-phosphate(2-) ⇌ glycogen + phosphate  (intracellular)
   Genes: MetaCyc_GCZN_1612_MONOMER

467. MNXR37145_i, EC 2.4.1.1
   alpha-maltotetraose + alpha-D-glucose 1-phosphate(2-) ⇌ glycogen + phosphate  (intracellular)
   Genes: MetaCyc_GCZN_1612_MONOMER

468. MNXR22897_i, EC 2.4.1.18
   glycogen ⇌ a glucosylated glycogenin  (intracellular)

469. MNXR19760_i, EC 3.2.1.3
   H2O + glycogen ⇌ beta-D-glucose + glycogen  (intracellular)
   Genes: MetaCyc_GCZN_4564_MONOMER or MetaCyc_GCZN_5849_MONOMER or MetaCyc_GCZN_8495_MONOMER

470. MNXR19767_i, EC 3.2.1.39
   H2O + a 1,3-β-D-glucan ⇌ beta-D-glucose + a 1,3-β-D-glucan  (intracellular)
   Genes: MetaCyc_GCZN_135_MONOMER or MetaCyc_GCZN_8304_MONOMER

471. MNXR23576_i, EC 3.2.1.3
   H2O + a debranched limit dextrin ⇌ beta-D-glucose  (intracellular)
   Genes: MetaCyc_GCZN_4564_MONOMER or MetaCyc_GCZN_5849_MONOMER or MetaCyc_GCZN_8495_MONOMER

472. MNXR20674_i, EC 1.1.3.10
   beta-D-glucose + dioxygen ⇌ hydrogen peroxide + 2-dehydro-D-glucopyranose  (intracellular)
   Genes: MetaCyc_GCZN_5361_MONOMER

473. MNXR61892_i, EC 3.2.1.108, 3.2.1.23
   H2O + alpha-lactose ⇌ beta-D-glucose + beta-D-galactose  (intracellular)
   Genes: MetaCyc_GCZN_3122_MONOMER or MetaCyc_GCZN_4362_MONOMER or MetaCyc_GCZN_4414_MONOMER or MetaCyc_GCZN_4510_MONOMER or MetaCyc_GCZN_4570_MONOMER or MetaCyc_GCZN_5674_MONOMER or MetaCyc_GCZN_7316_MONOMER or MetaCyc_GCZN_7422_MONOMER or MetaCyc_GCZN_7762_MONOMER

474. MNXR19762_i, EC 3.2.1.33
   beta-D-glucose + a debranched limit dextrin ⇌ a limit dextrin with short branches + H2O  (intracellular)

475. MNXR63669_i, EC 2.4.1.25
   limit dextrin ⇌ a limit dextrin with short branches  (intracellular)
   Genes: MetaCyc_GCZN_2587_MONOMER

476. 3-Ketolactose galactohydrolase, EC 3.2.1.23
   H2O + 3'-ketolactose ⇌ beta-D-glucose + 3-keto-beta-D-galactose  (intracellular)
   Genes: MetaCyc_GCZN_3122_MONOMER or MetaCyc_GCZN_4362_MONOMER or MetaCyc_GCZN_4414_MONOMER or MetaCyc_GCZN_4510_MONOMER or MetaCyc_GCZN_4570_MONOMER or MetaCyc_GCZN_5674_MONOMER or MetaCyc_GCZN_7316_MONOMER or MetaCyc_GCZN_7422_MONOMER or MetaCyc_GCZN_7762_MONOMER
   KEGG R04783, R06144

477. MNXR19791_i, EC 3.2.1.74
   beta-D-glucose + a 1,4-β-D-glucan ⇌ a 1,4-β-D-glucan  (intracellular)
   Genes: MetaCyc_GCZN_87_MONOMER or MetaCyc_GCZN_947_MONOMER or MetaCyc_GCZN_1303_MONOMER or MetaCyc_GCZN_1726_MONOMER or MetaCyc_GCZN_2441_MONOMER or MetaCyc_GCZN_3840_MONOMER or MetaCyc_GCZN_3982_MONOMER or MetaCyc_GCZN_4324_MONOMER or MetaCyc_GCZN_4480_MONOMER or MetaCyc_GCZN_5166_MONOMER or MetaCyc_GCZN_5218_MONOMER or MetaCyc_GCZN_7208_MONOMER or MetaCyc_GCZN_7318_MONOMER or MetaCyc_GCZN_7512_MONOMER or MetaCyc_GCZN_8050_MONOMER or MetaCyc_GCZN_8055_MONOMER or MetaCyc_GCZN_8296_MONOMER or MetaCyc_GCZN_8540_MONOMER

478. MNXR37051_i, EC 2.4.1.49
   cellodextrin + phosphate ⇌ a 1,4-β-D-glucan + alpha-D-glucose 1-phosphate(2-)  (intracellular)

479. MNXR37560_i, EC 2.4.1.1
   a linear malto-oligosaccharide + phosphate ⇌ a linear malto-oligosaccharide + alpha-D-glucose 1-phosphate(2-)  (intracellular)
   Genes: MetaCyc_GCZN_1612_MONOMER

480. MNXR39737_i, EC 2.4.1.1
   alpha-maltotriose + alpha-D-glucose 1-phosphate(2-) ⇌ alpha-maltotetraose + phosphate  (intracellular)
   Genes: MetaCyc_GCZN_1612_MONOMER

481. MNXR63884_i, EC 3.2.1.33
   H2O + limit dextrin ⇌ alpha-maltotetraose + a debranched limit dextrin  (intracellular)
   Genes: MetaCyc_GCZN_2588_MONOMER or MetaCyc_GCZN_2591_MONOMER or MetaCyc_GCZN_3054_MONOMER or MetaCyc_GCZN_4105_MONOMER

482. MNXR37839_i, EC 2.4.1.1
   alpha-D-glucose 1-phosphate(2-) ⇌ a debranched limit dextrin + phosphate  (intracellular)
   Genes: MetaCyc_GCZN_1612_MONOMER

483. MNXR37629_i, EC 2.4.1.1
   a long-linear glucan + phosphate ⇌ a long-linear glucan + alpha-D-glucose 1-phosphate(2-)  (intracellular)
   Genes: MetaCyc_GCZN_1612_MONOMER

484. MNXR22480_i, EC 3.2.1.1
   H2O + a long-linear glucan ⇌ a short glucan  (intracellular)
   Genes: MetaCyc_GCZN_2592_MONOMER